One subsystem of Path2Models BMID000000141999, a genome-scale metabolic model of Pseudomonas stutzeri (strain A1501): 5 reactions and 9 genes.
The model assigns no subsystems; reactions are grouped by the KEGG pathway of their KEGG reaction, so a group may be only a fragment of its pathway. Arrows are two-way because the pipeline did not curate directions.

1. R03898, EC 4.2.1.35
   H2O + citraconate(2-) ⇌ D-erythro-3-methylmalate(2-)  (intracellular)
   Genes: PST_1772 or PST_1773

2. (2R,3S)-3-methylmalate:NAD+ oxidoreductase, EC 1.1.1.85, 1.1.1.n5
   NADH(2-) + CO(2) + 2-oxobutanoate ⇌ D-erythro-3-methylmalate(2-) + NAD(+)  (intracellular)
   Genes: PST_1774

3. (R)-2-Methylmalate hydro-lyase, EC 4.2.1.35
   H2O + citraconate(2-) ⇌ D-citramalate(2-)  (intracellular)
   Genes: PST_1772 or PST_1773

4. pyruvate:pyruvate acetaldehydetransferase (decarboxylating), EC 2.2.1.6, 4.1.3.18
   H(+) + 2 pyruvate ⇌ CO(2) + 2-acetyllactate  (intracellular)
   Genes: PST_3257 or PST_3258 or MetaCyc_GJER_3252_MONOMER or MetaCyc_GJER_3253_MONOMER

5. Itaconate:CoA ligase (ADP-forming), EC 6.2.1.5
   CoA + itaconate(2-) + ATP ⇌ itaconyl-CoA(5-) + ADP + phosphate  (intracellular)
   Genes: PST_1878 or PST_1879

Subsystem: C5-Branched dibasic acid metabolism